AGORA2 Escherichia coli DEC1A: Exchange/demand reaction
Organism: Escherichia coli DEC1A
572 reactions and 114 genes.

1. Demand for ATP, Cytosolic
   ATP + H2O → ADP + H+ + phosphate  (cytosol)

2. DNA replication
   → DNA replication  (cytosol)
   Genes: BE46_RS00795 and BE46_RS03070 and unknown genes and BE46_RS19875 and BE46_RS17520 and unknown gene and BE46_RS07740 and BE46_RS07670 and BE46_RS10875 and unknown genes and BE46_RS04305 and (BE46_RS04300 or WP_000059111.1) and unknown gene and (BE46_RS04805 or WP_000918804.1 or BE46_RS07505 or WP_001244102.1) and (BE46_RS04315 or WP_000072060.1) and unknown gene and BE46_RS21820 and BE46_RS03750 and (WP_001281264.1 or BE46_RS11655) and (BE46_RS16520 or WP_001295576.1) and BE46_RS20540

3. Protein biosynthesis
   → Protein biosynthesis  (cytosol)
   Genes: BE46_RS06425 and BE46_RS06960 and BE46_RS06485 and BE46_RS10355 and BE46_RS06385 and BE46_RS06455 and BE46_RS06375 and BE46_RS21895 and BE46_RS13890 and BE46_RS09800 and BE46_RS06400 and BE46_RS14600 and (WP_000004454.1 or BE46_RS06530) and BE46_RS06370 and BE46_RS06155 and BE46_RS06435 and BE46_RS02740 and BE46_RS06955 and BE46_RS17570 and BE46_RS19865 and BE46_RS04920 and BE46_RS06450 and BE46_RS06390 and BE46_RS06445 and BE46_RS05260 and BE46_RS21800 and BE46_RS0125670 and (BE46_RS21420 or BE46_RS06475) and BE46_RS06440 and BE46_RS06330 and BE46_RS01805 and BE46_RS06380 and BE46_RS09785 and BE46_RS01520 and BE46_RS10935 and BE46_RS18510 and BE46_RS06500 and BE46_RS06420 and BE46_RS01810 and unknown gene and BE46_RS14615 and BE46_RS15200 and BE46_RS06460 and BE46_RS06410 and BE46_RS06490 and BE46_RS02745 and BE46_RS06335 and unknown gene and BE46_RS06465 and unknown gene and (BE46_RS03065 or BE46_RS21415) and BE46_RS14610 and BE46_RS20265 and BE46_RS06775 and BE46_RS12340 and BE46_RS05255 and BE46_RS14595 and BE46_RS07510 and BE46_RS09515 and BE46_RS04915 and BE46_RS01815 and BE46_RS06405 and BE46_RS02750 and BE46_RS0123505 and unknown gene and BE46_RS22620 and BE46_RS13840 and BE46_RS06415 and BE46_RS07055 and (BE46_RS08620 or BE46_RS01165) and BE46_RS06395 and BE46_RS06430 and BE46_RS06480 and BE46_RS14605 and BE46_RS18340 and BE46_RS04295 and BE46_RS06780

4. RNA transcription
   → RNA transcription  (cytosol)
   Genes: (WP_000437371.1 or BE46_RS07500) and BE46_RS09795 and BE46_RS10120 and (BE46_RS04290 or WP_000239730.1) and (BE46_RS11225 or WP_000575117.1) and BE46_RS07555 and unknown gene and (WP_001031057.1 or BE46_RS07035) and BE46_RS02730 and BE46_RS06495 and unknown genes and BE46_RS02735

Boundary reactions, cytosol, leaves the system: 4-Hydroxy-benzyl alcohol; 5-deoxyribose; 5-Methylthio-D-ribose; S-Adenosyl-4-methylthio-2-oxobutanoate; glycolaldehyde; Hydroquinone; Sodium; Biotin; 5-Deoxyadenosine; glycine betaine; KDO(2)-lipid IV(A) with laurate; [ThiS protein].

Boundary reactions, cytosol, both ways: 4,5-dihydroxy-2,3-pentanedione; Produced biomass; 5,6-Dimethylbenzimidazole; Sulfur; Thiocarboxy-[ThiS protein].

Boundary reactions, extracellular space, both ways: 1,5-Diaminopentane; 1-hydroxy S-ibuprofen; 1-hydroxy S-ibuprofen-glucuronide; 1-OH-midazolam-glucuronide; 1-OH-midazolam; 2-Dehydro-3-deoxy-D-gluconate; 2-Demethylmenaquinone 8; 2-hydroxy-atorvastatin-acid / ortho-hydroxy-atorvastatin acid; 2-hydroxy-atorvastatin-acyl-glucuronide; 2-hydroxy-atorvastatin-lactone / ortho-hydroxy-atorvastatin lactone; 2-hydroxy-atorvastatin-lactone-glucuronide; 2-hydroxy-S-ibuprofen; 2-hydroxy S-ibuprofen-glucuronide; 2-Hydroxyphenylacetate; 2-Oxobutanoate; 2-Hydroxycarbamazepine; 2-Hydroxy Carbamazepine Glucuronide; 2-Hydroxymetronidazole; 2-Hydroxymetronidazole Glucuronide; L-dopa; 3-hydroxy S-ibuprofen; 3-hydroxy S-ibuprofen-glucuronide; 3-methoxy-acetaminophen; 3-Hydroxycarbamazepine; 3-Hydroxy Carbamazepine Glucuronide; 3-Hydroxydesloratadine; 3-Hydroxydesloratadine Glucuronide; 3-Hydroxy N-Desethylamiodarone (3-Hydroxy_MDEA) (M8); 3-Hydroxy N-Desethylamiodarone Glucuronide (3-Hydroxy_MDEA_Glc) (M15); 3-Hydroxymorphinan; 3-Hydroxymorphinan O-Glucuronide; 4-Aminobutanoate; 4-Aminobenzoate; 4-Dehydroxytempol; 4-Dehydroxytempol 1-O-Glucuronide; 4-OH-midazolam-glucuronide; 4-Hydroxydiclofenac; 4-Hydroxydiclofenac Glucuronide; 4-Hydroxybenzyl Ketoprofen; 4-Hydroxybenzyl Ketoprofen Glucuronide; 4-Hydroxy Levamisole (M1); 4-Hydroxy Levamisole Glucuronide; 4-Hydroxymethamphetamine; 4-Hydroxymethamphetamine Glucuronide; 4-Hydroxypropanolol; 4-Hydroxypropranolol Glucuronide; 4-Hydroxytriazolam; 4-Hydroxy Triazolam Glucuronide; 4-Hydroxyvoriconazole; 4-Hydroxyvoriconazole Glucuronide; 4-OH-midazolam; 5-Aminosalicylic Acid (Mesalamine); 5-Fluorouracil; 5-Methyltetrahydrofolate; 5-Hydroxy-Sulfapyridine; 5-Hydroxy-Sulfapyridine-O-Glucuronide; 5-hydroxy-fluvastatin; 5-hydroxy-fluvastatin-glucuronide; 6-beta-OH-gliclazide; 6-beta-OH-gliclazide-glucuronide; 6-hydroxy-fluvastatin; 6-hydroxy-fluvastatin-glucuronide; 7-beta-OH-gliclazide; 7-beta-OH-gliclazide-glucuronide; 7-Dehydrochenodeoxycholate; 3alpha,12alpha-Dihydroxy-7-oxo-5beta-cholanate; 7-hydroxy-Efavirenz; 7-hydroxy-Efavirenz Glucuronide; 8,14-Dihydroxyefavirenz; 8,14-Dihydroxyefavirenz Glucuronide; 8-hydroxy-Efavirenz; 8-hydroxy-Efavirenz Glucuronide; chenodeoxycholate; L-cysteate(1-); N-Hydroxylated Phenacetin; N-Hydroxylated Phenacetin Glucuronide; R-6-Hydroxywarfarin; R-6-Hydroxywarfarin Glucuronate; R-7-Hydroxywarfarin; R-7-Hydroxy Warfarin Glucuronate; R-8-Hydroxywarfarin; R-8-Hydroxywarfarin Glucuronate; S-4-Hydroxywarfarin; S-4-Hydroxywarfarin Glucuronate; S-6-Hydroxywarfarin; S-6-Hydroxywarfarin Glucuronate; Acetate; N-Acetyl-5-Aminosalicylic Acid; Acetyl 4-Aminobenzoylglycine; Acetyl 4-Aminobenzoylglycine Glucuronide; Acetoacetate; Acetaldehyde; N-acetyl-D-glucosamine; N-Acetylisoniazid; acetaminophen/ paracetamol; Acetaminophen Glucuronide; Acetaminophen glucuronide; Adenosine; Adenosylcobalamin; 2-Oxoglutarate; D-alanine; L-alanine; L-alanyl-L-aspartate; L-alanyl-L-glutamine; L-alanyl-L-glutamate; L-alanylglycine; L-alanyl-L-histidine; L-alanyl-L-leucine; L-alanyl-L-threonine; Allantoin; 4-Hydroxyalprazolam; 4-Hydroxyalprazolam Glucuronide; Alpha-Hydroxyalprazolam; Alpha-Hydroxyalprazolam Glucuronide; Desmethylalfentanil (AM14); Desmethylalfentanil Glucuronide (AM14 Glucuronide); AM1c (cyclosporine); AM1c-glucuronide (cyclosporine); N-(4-Hydroxyphenyl)Propanamide (AM5); N-(4-Hydroxyphenyl)Propanamide Glucuronide (AM5 Glucuronide); Desmethylnoralfentanil (AM6); Desmethylnoralfentanil Glucuronide (AM6 Glucuronide); Amiodarone; Carboxylamiodarone (M12); Carboxylamiodarone Glucuronide (M19); Amiodarone Glucuronide (M16); 4-Aminobenzoylglycine; 4-Aminobenzoylglycine Glucuronide; Oxidation Product Of M3 M6; Amantadine M6 Glucuronide; L-arabinose; Arbutin; L-arginine; L-asparagine; L-aspartate; atorvastatin-acid; atorvastatin-acyl-glucuronide / G2; atorvastatin-ether-glucuronide -G1; atorvastatin-lactone; atorvastatin-lactone-ether-glucuronide / G3; (Bis-(P-Hydroxyphenyl)-Pyridyl-2-Methane; Bis-(P-Hydroxy-Phenyl)-Pyridyl-2-Methane Glucuronide; BILR 355; BILR M10; BILR M12; BILR M14; BILR M15; BILR M16; BILR M7; Bosentan.

Boundary reactions, extracellular space, both ways: Bosentan Glucuronide; Biotin; Butyrate; butanesulfonate; benzoate; Benzoic Acid Glucuronide; Benzamide; calcium(2+); S-carboxy ibuprofen; S-carboxy ibuprofen glucuronide; Cob(I)alamin; Cob(II)alamin; Carbamazepine; Carbamazepine Glucuronide; Cadmium; CD6168; CD6168 Glucuronide; L-cysteinylglycine; Chloramphenicol; Chloramphenicol 3-Glucuronide; Choline; Cholate; Citrate; Chloride; Celecoxib; Carboxycelecoxib; Carboxycelecoxib Glucuronide; Celecoxib Glucuronide; Clopidogrel Carboxylic Acid; Clopidogrel Acyl-Beta-D-Glucuronide; Carbon dioxide; Co2+; L-Carnitine; cerivastatin-M1; cerivastatin-M23; cytosine; crotonobetaine; Cu2+; cerivastatin-M1-glucuronide; cerivastatin-M23-glucuronide; Cytidine; Deaminated Amiodarone (M5); Deaminated Amiodarone Glucuronide (M14); 2-deoxyadenosine; Diclofenac; Diclofenac Acyl Glucuronide; deoxycholic acid; Deoxycytidine; Di-N-Desethylamiodarone (DDEA); Di-N-Desethylamiodarone Glucuronide Conjugate (DDEA_Glc); Desmethylastemizole; Desmethylastemozole Glucuronide; Gemcitabine; 2,2-Difluorodeoxyuridine; glycochenodeoxycholate; Deoxyguanosine; 5,6-Dihydro-5-fluorouracil; Digoxin; Digoxin 16-Glucuronide; Deoxyinosine; Deleobuvir; Deleobuvir Glucuronide; Dimethylamine; Dimethyl sulfide; Dimethyl sulfoxide; 5-O-Desmethyl Donepezil; 6-O-Desmethyldonepezil; Donepezil Metabolite M11; Donepezil Metabolite M12; Donepezil Metabolite M13; Donepezil Metabolite M14; Donepezil Metabolite M9; Etravarine Dihydroxylated (M4, M5, M6); Etravarine Dihydroxylated Glucuronide; Dihydroxyvoriconazole; Dihydroxyvoriconazole Glucuronide; Dopamine; 2-deoxy-D-ribose; Deoxyuridine; Dextrorphan; Dextrorphan O-Glucuronide; Efavirenz; Efavirenz Glucuronide; Eltrombopag; Eltrombopag Glucuronide (M2); Eltrombopag M3 (Glucuronide Conjugate); Eltrombopag M4 (Glucuronide Conjugate); Estradiol c; 17beta-estradiol 3-glucosiduronic acid; Estriol c; 16-Glucuronide-estriol; Estrone cytosol; estrone 3-glucosiduronic acid; Ethanolamine; ethanesulfonate; Ethanol; Ezetimibe; Ezetimibe Glucuronide; formaldehyde; 5-Fluorocytosine; Fe2+; Fe3+; Ferrichrome; Folate; Formate; D-Fructose; D-Fructuronate; L-Fucose 1-phosphate; Fumarate; fluvastatin; fluvstatin-glucuronide; des-isopropyl-dihydro-fluvastatin-tetranor; des-isopropyl-dihydro-fluvastatin-tetranor-glucuronide; D-Glucose 6-phosphate; D-Galactose; D-Galactarate; D-Galactonate; galactitol; D-Galacturonate; D-Glucosamine; gamma-butyrobetaine; glycocholate; glucuronide-conjugate of 3-methoxy-acetaminophen; D-glucose; D-gluconate; D-glucarate(2-); D-glucuronate; L-glutamine; Galantamine; Galantamine Glucuronide; L-glutamate; Glycine; Glycyl-L-asparagine; Glycyl-L-aspartate; glycine betaine; Glycerol; Glycerol 3-phosphate; glycolate; Gly-Cys; Glycyl-L-glutamine; Glycyl-L-glutamate; Glycylleucine; Glycyl-L-methionine; Glycylphenylalanine; Glycylproline; Glycyl-L-tyrosine; Gemfibrozil; Gemfibrozil 1-O-Beta-Glucuronide; Gemfibrozil M1 (4-Ring Hydroxylated Metabolite); Gemfibrozil M2 (Benzyl Alcohol Metabolite).

Boundary reactions, extracellular space, both ways: Gemfibrozil M3 (Benzoic Acid Metabolite); M3 Glucuronide; M2 Glucuronide; M1 Glucuronide; Guanosine; glucuronide-thiomethyl-acetaminophen conjugate; proton; Hydrogen; Water; Hexadecanoate (n-C16:0); hexanesulfonate; Hg2+; L-histidine; Hesperetin; Hesperetin 3,7-Diglucuronide; Hesperetin 3-O-Glucuronide (Aglycone Of Hesperidin); Hesperetin 3-O-Sulfate; Hesperetin 3-O-Glucuronide 7-Sulfate; Hesperetin 7-O-Glucuronide (Aglycone Of Hesperidin); Hesperetin 7-O-Sulfate; Hesperetin 7-O-Glucuronide 3-Sulfate; Hypoxanthine; ibuprofen-S; ibuprofen acyl glucuronide; L-Idonate; L-isoleucine; Indomethacin; Indomethacin Glucuronide; indole-3-acetate; Indole; Inosine; Indinavir; Indanyl Glucuronide M1; Isethionic acid; Isoniazid; Isosorbide 5-Mononitrate; Isosorbide 5-Mononitrate 2-Beta-D-Glucuronide; potassium; Ketoprofen (2-(3-Benzoylphenyl)Propionic Acid); Ketoprofen Glucuronide; D-lactate; L-lactate; Lactulose; Lactose; L-leucine; Losartan-E3174/ losartan-M6; Losartan; Losartan-N1-glucuronide; Losartan-M4 (glucuronide derivative); Losartan-N2-glucuronide / Losartan-M7; L-lysine; L-malate; Maltose; Maltohexaose; maltotriose; D-Mannose; D-Mannose 6-phosphate; mannotriose (beta-1,4); Midazolam; Midazolam Glucuronide; Midazolam-Glucuronide; methanol; D-Methionine; L-methionine; L-methionyl-L-alanine; L-methionine-R-sulfoxide; L-Methionine Sulfoxide; magnesium; Misonidazole; Misonidazole Glucuronide; Mn2+; D-Mannitol; 3-(n-Morpholino)Propanesulfonic Acid; Menaquinone 7; Menaquinone 8; Morphine; Morphine 3-Glucuronide; Morphine 6-Glucuronide; methanesulfonate; Metronidazole; Metronidazole Beta-D-Glucuronide; Sodium; Nicotinate; Nicotinamide; Ammonium; NMN; Nitrite; Nitrate; Nisoldipine (M5); Nisoldipine (M5) Glucuronide; Norverapamil; Norverapamil Glucuronide; O2; octadecanoate (n-C18:0); O-Desmethylepigalantamine; O-Desmethylepigalantamine Glucuronide; O-Desmethylgalantamine; O-Desmethylgalantamine Glucuronide; Etravarine Monohydroxylated (M1, M2, M3); Etravarine Monohydroxylated Glucuronide (M7); P-Hydroxyphenobarbital; Phenobarbital O-Glucuronide; Ornithine; oxalate(2-); phenylacetate; Lead; p-Cresol; L-phenylalanine; Protoheme; p-hydroxyphenylpropionic acid; 3-(3-Hydroxyphenyl)Propionate Glucuronide; Phenacetin Glucuronide; hydrogenphosphate; Pimelate; (R)-Pantothenate; Propionate; Diphosphate; Phenylpropanoate; L-proline; Probenecid; Probenecid Acyl Beta-D-Glucuronide; Prontosil; Prontosil Glucuronide; Propranolol; Propranolol Glucuronide; Paroxetine Mi; Paroxetine Mii; Paroxetine Mii Glucuronide; Paroxetine Mi Glucuronide; Putrescine; pitavastatin; pitavastatin-glucuronide; pravastatin; pravastatin glucuronide; Pyridoxamine; Pyridoxal; Pyridoxine; R406; Lactam N-Glucuronide Of R406; R529; Glucuronide R529; R788 (Fostamatinib); Regorafenib; regorafenib-N-ß-glucuronide; Repaglinide; Repaglinide Acyl-Beta-D-Glucuronide; D-ribose; Riboflavin; L-Rhamnose; SKF 104557 (N-Despropyl Ropinirole).

Boundary reactions, extracellular space, both ways: SKF 104557 Carbamyl Glucuronide; SKF 96990; SKF 96990 Glucuronide; Hydroxy Ropinirole; SKF 89124 Glucuronide; rosuvastatin; rosuvastatin-glucuronide; Salicin; Sb-611855 (Intermediate Of M3); Sb_Y (Intermediate Of M4); D-glucitol; SCH 488128; SCH 57871; SCH 57871 Glucuronide; selenate; selenite; D-serine; L-serine; Nw 1689 (N-Dealkylated Safinamide); Nw 1689 Acyl Glucuronide; Sulfathiazole; Sulfathiazole Glucuronide; Siroheme; simvastatin-acyl-glucuronide; 2-Sulfamoylacetylphenol; 2-Sulfamoylacetylphenol Glucuronide; simvastatin dihydroxy acid form; SN-38; SN38 glucuronide; sulfate; Spermidine; Sulfinpyrazone; Sulfinpyrazone Glucuronide; Sulfinpyrazone Sulfone; Sulfinpyrazone Sulfone Glucuronide; Sitagliptin; Sitagliptin M3 (Ether Glucuronide Conjugate Of A Hydroxylated Derivative); Sitagliptin M4 (N-Carbomyl Glucuronide Conjugate); Stachyose; Succinate; Sucrose; sulfoacetate; D-Tagaturonate; N-(2-Methyl-3-Chlorophenyl)-Anthranilic Acid; Taurine; taurocholate; taurochenodeoxycholate; Taurodeoxycholic acid; Troglitazone; Troglitazone Glucuronide; 5,6,7,8-Tetrahydrofolate; Thiamin; L-threonine; thiomethyl-sulphoxide-conjugate-acetaminophen; Thymidine; Tolfenamic Acid; Tolfenamic Acid 1A; Tolfenamic Acid 1B; Tolfenamic Acid 1X; Tolfenamic Acid 2; Tolfenamic Acid 2A; Tolfenamic Acid 3; Tolfenamic Acid 4; N-(2-Hydroxymethyl-3-Chlorophenyl)-Anthranilic Acid; N-(2-Hydroxymethyl-3-Chloro-4-Hydroxyphenyl)-Anthranilic Acid; N-(2-Formyl-3-Chlorophenyl) Anthranilic Acid; N-(2-Methyl-3- Chloro-4-Hydroxyphenyl)-Anthranilic Acid; Tolfenamic Acid M4A; N-(2-Methyl-3-Chloro-5-Hydroxyphenyl)-Anthranilic Acid; Tolfenamic Acid M5A; Tolfenamic Acid M5B; N-(2-Carboxy-3-Chlorophenyl)-Anthranilic Acid; N-(2-Methyl-3-Chloro-4-Metoxyphenyl)-Anthranilic Acid; Telmisartan; Telmisartan Glucuronide; trimethylamine; thiomethyl-conjugate-acetaminophen; Trimethylamine N-oxide; Tolcapone; Tolcapone N-Acetyl Amino Metabolite; Tolcapone N-Acetyl Amino Glucuronide; Tolcapone Amine Derivative; Tolcapone Amine Glucuronide; Tolcapone 3-Beta-D-Glucuronide; Tempol 1-O-Glucuronide And 4-O-Glucoside; Tempol 4-O-Glucoside; Tempol 4-O-Glucuronide; Tempol Hydroxylamine; Trehalose; L-tryptophan; thiomethyl-sulphoxide-acetaminophen-glucuronide; thiosulfate(2-); tetradecanoate (n-C14:0); L-tyrosine; uracil; Uridine; L-valine; Xanthine; xanthosine; aldehydo-D-xylose; Zinc.